Pathway: Biosynthesis of secondary metabolites - Oleispira antarctica (part 2 of 3)
KEGG pathway oai01110
Organism: Oleispira antarctica (Prokaryotes > Bacteria > other Gammaproteobacteria > Oleispira)
The steps and any description are KEGG's general ones. This genome's genes are matched to them by orthology.

## C5 isoprenoid biosynthesis, non-mevalonate pathway (module M00096, partly present)
3) 2-C-Methyl-D-erythritol 4-phosphate <=> 4-(Cytidine 5'-diphospho)-2-C-methyl-D-erythritol. 2-C-Methyl-D-erythritol 4-phosphate + CTP <=> 4-(Cytidine 5'-diphospho)-2-C-methyl-D-erythritol + Diphosphate (R05633, EC 2.7.7.60). Catalysed by 2-C-methyl-D-erythritol 4-phosphate cytidylyltransferase: ispD (OLEAN_C28370).
4) 4-(Cytidine 5'-diphospho)-2-C-methyl-D-erythritol <=> 2-Phospho-4-(cytidine 5'-diphospho)-2-C-methyl-D-erythritol. 4-(Cytidine 5'-diphospho)-2-C-methyl-D-erythritol + ATP <=> 2-Phospho-4-(cytidine 5'-diphospho)-2-C-methyl-D-erythritol + ADP (R05634, EC 2.7.1.148). Catalysed by 4-diphosphocytidyl-2-C-methyl-D-erythritol kinase: ispE (OLEAN_C04790).
5) 2-Phospho-4-(cytidine 5'-diphospho)-2-C-methyl-D-erythritol <=> 2-C-Methyl-D-erythritol 2,4-cyclodiphosphate. 2-Phospho-4-(cytidine 5'-diphospho)-2-C-methyl-D-erythritol <=> 2-C-Methyl-D-erythritol 2,4-cyclodiphosphate + CMP (R05637, EC 4.6.1.12). Catalysed by 2-C-methyl-D-erythritol 2,4-cyclodiphosphate synthase: ispF (OLEAN_C28360).
6) 2-C-Methyl-D-erythritol 2,4-cyclodiphosphate <=> 1-Hydroxy-2-methyl-2-butenyl 4-diphosphate. 2-C-Methyl-D-erythritol 2,4-cyclodiphosphate + 2 Reduced ferredoxin <=> 1-Hydroxy-2-methyl-2-butenyl 4-diphosphate + H2O + 2 Oxidized ferredoxin (R08689, EC 1.17.7.1). Catalysed by (E)-4-hydroxy-3-methylbut-2-enyl-diphosphate synthase: ispG (OLEAN_C14900). Alternatively: 1-Hydroxy-2-methyl-2-butenyl 4-diphosphate + H2O + Oxidized flavodoxin <=> 2-C-Methyl-D-erythritol 2,4-cyclodiphosphate + Reduced flavodoxin (R10859, EC 1.17.7.3). Catalysed by (E)-4-hydroxy-3-methylbut-2-enyl-diphosphate synthase: ispG.
7) 1-Hydroxy-2-methyl-2-butenyl 4-diphosphate <=> Isopentenyl diphosphate. 1-Hydroxy-2-methyl-2-butenyl 4-diphosphate + 2 Reduced ferredoxin + 2 H+ <=> Isopentenyl diphosphate + 2 Oxidized ferredoxin + H2O (R05884, EC 1.17.7.4). Catalysed by 4-hydroxy-3-methylbut-2-en-1-yl diphosphate reductase: ispH (OLEAN_C05860).
8) Isopentenyl diphosphate <=> Dimethylallyl diphosphate. Reaction R01123. No gene is listed for this step.

## Lysine biosynthesis, DAP aminotransferase pathway, aspartate => lysine (module M00527, partly present)
1) L-Aspartate <=> 4-Phospho-L-aspartate. Reaction R00480 (lysC, OLEAN_C31090), as in step 1 of module M00018.
2) 4-Phospho-L-aspartate <=> L-Aspartate 4-semialdehyde. Reaction R02291 (OLEAN_C18420), as in step 2 of module M00018.
3) L-Aspartate 4-semialdehyde <=> (2S,4S)-4-Hydroxy-2,3,4,5-tetrahydrodipicolinate. L-Aspartate 4-semialdehyde + Pyruvate <=> (2S,4S)-4-Hydroxy-2,3,4,5-tetrahydrodipicolinate + H2O (R10147, EC 4.3.3.7). Catalysed by 4-hydroxy-tetrahydrodipicolinate synthase: dapA (OLEAN_C25260).
4) (2S,4S)-4-Hydroxy-2,3,4,5-tetrahydrodipicolinate <=> 2,3,4,5-Tetrahydrodipicolinate. 2,3,4,5-Tetrahydrodipicolinate + NAD+ + H2O <=> (2S,4S)-4-Hydroxy-2,3,4,5-tetrahydrodipicolinate + NADH + H+ (R04198, EC 1.17.1.8). Catalysed by 4-hydroxy-tetrahydrodipicolinate reductase: dapB (OLEAN_C06870). Alternatively: 2,3,4,5-Tetrahydrodipicolinate + NADP+ + H2O <=> (2S,4S)-4-Hydroxy-2,3,4,5-tetrahydrodipicolinate + NADPH + H+ (R04199, EC 1.17.1.8). Catalysed by 4-hydroxy-tetrahydrodipicolinate reductase: dapB.
5) 2,3,4,5-Tetrahydrodipicolinate <=> LL-2,6-Diaminoheptanedioate. Reaction R07613. No gene is listed for this step.
6) LL-2,6-Diaminoheptanedioate <=> meso-2,6-Diaminoheptanedioate (R02735, EC 5.1.1.7). Catalysed by diaminopimelate epimerase: dapF (OLEAN_C37080).
7) meso-2,6-Diaminoheptanedioate <=> L-Lysine. meso-2,6-Diaminoheptanedioate <=> L-Lysine + CO2 (R00451, EC 4.1.1.20). Catalysed by diaminopimelate decarboxylase: OLEAN_C37070.

## Petrobactin biosynthesis, spermidine => petrobactin (module M01060, partly present)
1) 3-Dehydroshikimate <=> 3,4-Dihydroxybenzoate. 3-Dehydroshikimate <=> 3,4-Dihydroxybenzoate + H2O (R01627, EC 4.2.1.118). Catalysed by 3-dehydroshikimate dehydratase: OLEAN_C24190.
2) 3,4-Dihydroxybenzoate => (3,4-Dihydroxybenzoyl)adenylate. ATP + 3,4-Dihydroxybenzoate <=> Diphosphate + (3,4-Dihydroxybenzoyl)adenylate (R12576, EC 6.2.1.62). Catalysed by 3,4-dihydroxybenzoate---[aryl-carrier protein] ligase: OLEAN_C24210.
3) (3,4-Dihydroxybenzoyl)adenylate => 3,4-Dihydroxybenzoyl-[aryl-carrier protein]. (3,4-Dihydroxybenzoyl)adenylate + Aryl-carrier protein <=> AMP + 3,4-Dihydroxybenzoyl-[aryl-carrier protein] (R12577, EC 6.2.1.62). Catalysed by 3,4-dihydroxybenzoate---[aryl-carrier protein] ligase: OLEAN_C24210.
4) New starting compound: Spermidine + Citrate => N-Citryl-spermidine. Spermidine + Citrate + ATP <=> N-Citryl-spermidine + AMP + Diphosphate (R12596, EC 6.3.2.-). Catalysed by spermidine-citrate ligase: OLEAN_C24230.
5) N-Citryl-spermidine => N8,N'8-Citryl-bis(spermidine). N-Citryl-spermidine + Spermidine + ATP <=> N8,N'8-Citryl-bis(spermidine) + AMP + Diphosphate (R12598, EC 6.3.2.-). Catalysed by 3,4-dihydroxybenzoyl-citryl-spermidine/N-citryl-spermidine--spermidine ligase: OLEAN_C24220.
6) N8,N'8-Citryl-bis(spermidine) => N1-(3,4-Dihydroxybenzoyl)-N8,N'8-citryl-bis(spermidine). N8,N'8-Citryl-bis(spermidine) + 3,4-Dihydroxybenzoyl-[aryl-carrier protein] <=> N1-(3,4-Dihydroxybenzoyl)-N8,N'8-citryl-bis(spermidine) + Aryl-carrier protein (R12600). Catalysed by petrobactin synthase: OLEAN_C24200.
7) From the product of step 4: N-Citryl-spermidine + 3,4-Dihydroxybenzoyl-[aryl-carrier protein] => N1-(3,4-Dihydroxybenzoyl)-N8-citryl spermidine. N-Citryl-spermidine + 3,4-Dihydroxybenzoyl-[aryl-carrier protein] <=> N1-(3,4-Dihydroxybenzoyl)-N8-citryl spermidine + Aryl-carrier protein (R12597). Catalysed by petrobactin synthase: OLEAN_C24200.
8) N1-(3,4-Dihydroxybenzoyl)-N8-citryl spermidine => N1-(3,4-Dihydroxybenzoyl)-N8,N'8-citryl-bis(spermidine). N1-(3,4-Dihydroxybenzoyl)-N8-citryl spermidine + Spermidine + ATP <=> N1-(3,4-Dihydroxybenzoyl)-N8,N'8-citryl-bis(spermidine) + AMP + Diphosphate (R12599, EC 6.3.2.-). Catalysed by 3,4-dihydroxybenzoyl-citryl-spermidine/N-citryl-spermidine--spermidine ligase: OLEAN_C24220.
9) N1-(3,4-Dihydroxybenzoyl)-N8,N'8-citryl-bis(spermidine) => Petrobactin. N1-(3,4-Dihydroxybenzoyl)-N8,N'8-citryl-bis(spermidine) + 3,4-Dihydroxybenzoyl-[aryl-carrier protein] <=> Petrobactin + Aryl-carrier protein (R12601). Catalysed by petrobactin synthase: OLEAN_C24200.

## Glyoxylate cycle (module M00012, partly present)
1) Acetyl-CoA + Oxaloacetate <=> Citrate. Citrate + CoA <=> Acetyl-CoA + H2O + Oxaloacetate (R00351, EC 2.3.3.1). Catalysed by citrate synthase: gltA (OLEAN_C16790).
2) Citrate <=> cis-Aconitate. Citrate <=> cis-Aconitate + H2O (R01325, EC 4.2.1.3). Catalysed by aconitate hydratase: acnA (OLEAN_C09890); aconitate hydratase 2 / 2-methylisocitrate dehydratase: acnB (OLEAN_C22770).
3) cis-Aconitate <=> Isocitrate. Isocitrate <=> cis-Aconitate + H2O (R01900, EC 4.2.1.3). Catalysed by aconitate hydratase: acnA; aconitate hydratase 2 / 2-methylisocitrate dehydratase: acnB.
4) Isocitrate <=> Glyoxylate. Isocitrate <=> Succinate + Glyoxylate (R00479, EC 4.1.3.1). Catalysed by isocitrate/methylisocitrate lyase: icl (OLEAN_C12850).
5) Acetyl-CoA + Glyoxylate <=> (S)-Malate. (S)-Malate + CoA <=> Acetyl-CoA + H2O + Glyoxylate (R00472, EC 2.3.3.9). Catalysed by malate synthase: glcB (OLEAN_C20790).
6) (S)-Malate <=> Oxaloacetate. Reaction R00342. No gene is listed for this step.

## Ornithine-ammonia cycle (module M00978, partly present)
1) Ammonia <=> L-Glutamine. ATP + L-Glutamate + Ammonia <=> ADP + Orthophosphate + L-Glutamine (R00253, EC 6.3.1.2). Catalysed by glutamine synthetase: glnA (OLEAN_C01180).
2) L-Glutamine <=> Carbamoyl phosphate. 2 ATP + L-Glutamine + HCO3- + H2O <=> 2 ADP + Orthophosphate + L-Glutamate + Carbamoyl phosphate (R00575, EC 6.3.5.5). Catalysed by carbamoyl-phosphate synthase large subunit: carB (OLEAN_C06910); carbamoyl-phosphate synthase small subunit: carA (OLEAN_C06900).
3) Carbamoyl phosphate <=> L-Citrulline. Carbamoyl phosphate + L-Ornithine <=> Orthophosphate + L-Citrulline (R01398, EC 2.1.3.3). Catalysed by ornithine carbamoyltransferase: OLEAN_C12690, arcB (OLEAN_C23900).
4) L-Citrulline <=> N-(L-Arginino)succinate. ATP + L-Citrulline + L-Aspartate <=> AMP + Diphosphate + N-(L-Arginino)succinate (R01954, EC 6.3.4.5). Catalysed by argininosuccinate synthase: argG (OLEAN_C27150).
5) N-(L-Arginino)succinate <=> L-Arginine. N-(L-Arginino)succinate <=> Fumarate + L-Arginine (R01086, EC 4.3.2.1). Catalysed by argininosuccinate lyase: argH (OLEAN_C37040).
6) L-Arginine <=> CO2 + Ammonia. Reaction R13308. No gene is listed for this step.

## C10-C20 isoprenoid biosynthesis, bacteria (module M00364, partly present)
1) Dimethylallyl diphosphate + Isopentenyl diphosphate <=> Geranyl diphosphate. Dimethylallyl diphosphate + Isopentenyl diphosphate <=> Diphosphate + Geranyl diphosphate (R01658, EC 2.5.1.1). Catalysed by farnesyl diphosphate synthase: ispA (OLEAN_C36070).
2) Geranyl diphosphate + Isopentenyl diphosphate <=> trans,trans-Farnesyl diphosphate. Geranyl diphosphate + Isopentenyl diphosphate <=> Diphosphate + trans,trans-Farnesyl diphosphate (R02003, EC 2.5.1.10). Catalysed by farnesyl diphosphate synthase: ispA.
3) trans,trans-Farnesyl diphosphate + Isopentenyl diphosphate <=> Geranylgeranyl diphosphate. Reaction R02061. No gene is listed for this step.

## Tyrosine biosynthesis, chorismate => arogenate => tyrosine (module M00040, partly present)
1) Chorismate <=> Prephenate (R01715, EC 5.4.99.5). Catalysed by chorismate mutase / prephenate dehydratase: OLEAN_C13910.
2) Prephenate <=> L-Arogenate. Reaction R01731. No gene is listed for this step.
3) L-Arogenate <=> L-Tyrosine. L-Arogenate + NAD+ <=> L-Tyrosine + CO2 + NADH + H+ (R00732, EC 1.3.1.43). Catalysed by cyclohexadieny/prephenate dehydrogenase / 3-phosphoshikimate 1-carboxyvinyltransferase: aroA.

## Further reactions
- 3-Oxo-OPC8-CoA <=> OPC6-CoA. OPC6-CoA + Acetyl-CoA <=> CoA + 3-Oxo-OPC8-CoA (R07891, EC 2.3.1.16). Catalysed by acetyl-CoA acyltransferase: fadA (OLEAN_C14280).
- 3-Oxo-OPC6-CoA <=> OPC4-CoA. OPC4-CoA + Acetyl-CoA <=> CoA + 3-Oxo-OPC6-CoA (R07895, EC 2.3.1.16). Catalysed by acetyl-CoA acyltransferase: fadA.
- 3-Oxo-OPC4-CoA <=> (+)-7-Isojasmonic acid CoA. (+)-7-Isojasmonic acid CoA + Acetyl-CoA <=> CoA + 3-Oxo-OPC4-CoA (R07899, EC 2.3.1.16). Catalysed by acetyl-CoA acyltransferase: fadA.
- Acetyl-CoA <=> Acetoacetyl-CoA. 2 Acetyl-CoA <=> CoA + Acetoacetyl-CoA (R00238, EC 2.3.1.16, 2.3.1.9). Catalysed by acetyl-CoA C-acetyltransferase: OLEAN_C27250, OLEAN_C32530, atoB (OLEAN_C35320), fadAx (OLEAN_C35640); acetyl-CoA acyltransferase: fadA.
- trans-Anhydromevalonate 5-phosphate <=> Isopentenyl phosphate. trans-Anhydromevalonate 5-phosphate <=> Isopentenyl phosphate + CO2 (R12895, EC 4.1.1.126). Catalysed by flavin prenyltransferase: ubiD.
- 1,4-Dihydroxy-2-naphthoyl-CoA <=> 1,4-Dihydroxy-2-naphthoate. 1,4-Dihydroxy-2-naphthoyl-CoA + H2O <=> 1,4-Dihydroxy-2-naphthoate + CoA (R07262, EC 3.1.2.28). Catalysed by 1,4-dihydroxy-2-naphthoyl-CoA hydrolase: OLEAN_C14440.
- 2-Phosphoglycolate <=> Glycolate. 2-Phosphoglycolate + H2O <=> Glycolate + Orthophosphate (R01334, EC 3.1.3.18). Catalysed by phosphoglycolate phosphatase: OLEAN_C03830, OLEAN_C20080.
- Glycine <=> L-Serine. 5,10-Methylenetetrahydrofolate + Glycine + H2O <=> Tetrahydrofolate + L-Serine (R00945, EC 2.1.2.1). Catalysed by glycine hydroxymethyltransferase: glyA (OLEAN_C34290).
- Hydroxypyruvate <=> D-Glycerate. D-Glycerate + NAD+ <=> Hydroxypyruvate + NADH + H+ (R01388, EC 1.1.1.81). Catalysed by glyoxylate/hydroxypyruvate reductase: OLEAN_C24730.
- Hydroxypyruvate <=> D-Glycerate. D-Glycerate + NADP+ <=> Hydroxypyruvate + NADPH + H+ (R01392, EC 1.1.1.79, 1.1.1.81). Catalysed by glyoxylate/hydroxypyruvate reductase: OLEAN_C24730.
- D-Glycerate <=> 3-Phospho-D-glycerate. ATP + D-Glycerate <=> ADP + 3-Phospho-D-glycerate (R01514, EC 2.7.1.31). Catalysed by D-glycerate 3-kinase: OLEAN_C31640.
- Glycine <=> Ammonia. Glycine + Tetrahydrofolate + NAD+ <=> 5,10-Methylenetetrahydrofolate + Ammonia + CO2 + NADH + H+ (R01221, EC 1.4.1.27). Catalysed by glycine cleavage system P protein (glycine dehydrogenase): gcvP1 (OLEAN_C25770); dihydrolipoyl dehydrogenase: lpdG (OLEAN_C16860); glycine cleavage system T protein (aminomethyltransferase): gcvT (OLEAN_C25750); glycine cleavage system H protein: OLEAN_C25760.
- 1,4-Dihydroxy-2-naphthoate + all-trans-Polyprenyl diphosphate <=> Demethylmenaquinol. all-trans-Polyprenyl diphosphate + 1,4-Dihydroxy-2-naphthoate <=> Demethylmenaquinol + Diphosphate + CO2 (R10757, EC 2.5.1.74). Catalysed by 1,4-dihydroxy-2-naphthoate polyprenyltransferase: menA (OLEAN_C28590).
- Demethylmenaquinol <=> Menaquinol. Demethylmenaquinol + S-Adenosyl-L-methionine <=> Menaquinol + S-Adenosyl-L-homocysteine (R09736, EC 2.1.1.163). Catalysed by demethylmenaquinone methyltransferase / 2-methoxy-6-polyprenyl-1,4-benzoquinol methylase: ubiE.
- D-Mannose 6-phosphate <=> D-Mannose 1-phosphate (R01818, EC 5.4.2.8). Catalysed by phosphomannomutase: manB (OLEAN_C25180); phosphomannomutase / phosphoglucomutase: manB (OLEAN_C38520).
- D-Mannose 1-phosphate <=> GDP-mannose. GTP + D-Mannose 1-phosphate <=> Diphosphate + GDP-mannose (R00885, EC 2.7.7.13). Catalysed by mannose-1-phosphate guanylyltransferase: manC (OLEAN_C19450).
- Anthraniloyl-CoA <=> 2-Methylquinolin-4-ol. Anthraniloyl-CoA + 2 Malonyl-CoA <=> 2-Methylquinolin-4-ol + 3 CO2 + 3 CoA (R12049, EC 2.3.1.-). Catalysed by acyl carrier protein: OLEAN_C20010.
- Indoleglycerol phosphate <=> Indole. Indoleglycerol phosphate <=> Indole + D-Glyceraldehyde 3-phosphate (R02340, EC 4.2.1.20). Catalysed by tryptophan synthase alpha chain: trpA; tryptophan synthase beta chain: trpB.
- L-Methionine <=> S-Adenosyl-L-methionine. Orthophosphate + Diphosphate + S-Adenosyl-L-methionine <=> ATP + L-Methionine + H2O (R00177, EC 2.5.1.6). Catalysed by S-adenosylmethionine synthetase: metK (OLEAN_C01070).
- Prephenate <=> Phenylpyruvate. Prephenate <=> Phenylpyruvate + H2O + CO2 (R01373, EC 4.2.1.51). Catalysed by prephenate dehydratase: OLEAN_C21510; chorismate mutase / prephenate dehydratase: OLEAN_C13910.
- Phenylpyruvate <=> L-Phenylalanine. L-Phenylalanine + 2-Oxoglutarate <=> Phenylpyruvate + L-Glutamate (R00694, EC 2.6.1.1, 2.6.1.9). Catalysed by aspartate aminotransferase: OLEAN_C14170; histidinol-phosphate aminotransferase: hisC, hisC2.
- Siroheme <=> 12,18-Didecarboxysiroheme. Siroheme <=> 12,18-Didecarboxysiroheme + 2 CO2 (R12000, EC 4.1.1.111). Catalysed by siroheme decarboxylase: nirH (OLEAN_C22280), nirG (OLEAN_C22290), nirL (OLEAN_C22300), nirD (OLEAN_C22310).
- L-Arogenate <=> L-Phenylalanine. L-Arogenate <=> L-Phenylalanine + H2O + CO2 (R00691, EC 4.2.1.51). Catalysed by prephenate dehydratase: OLEAN_C21510; chorismate mutase / prephenate dehydratase: OLEAN_C13910.
- L-Glutamate + L-Cysteine => gamma-L-Glutamyl-L-cysteine. ATP + L-Glutamate + L-Cysteine <=> ADP + Orthophosphate + gamma-L-Glutamyl-L-cysteine (R00894, EC 6.3.2.2). Catalysed by glutamate---cysteine ligase: gshA (OLEAN_C36590).
- L-Histidine => Hercynine. L-Histidine + 3 S-Adenosyl-L-methionine + H+ <=> Hercynine + 3 S-Adenosyl-L-homocysteine (R01169, EC 2.1.1.44). Catalysed by L-histidine Nalpha-methyltransferase: OLEAN_C00370.
- trans,trans-Farnesyl diphosphate <=> di-trans,poly-cis-Undecaprenyl diphosphate. trans,trans-Farnesyl diphosphate + 8 Isopentenyl diphosphate <=> di-trans,poly-cis-Undecaprenyl diphosphate + 8 Diphosphate (R06447, EC 2.5.1.31). Catalysed by undecaprenyl diphosphate synthase: uppS (OLEAN_C10200).
- trans,trans-Farnesyl diphosphate <=> all-trans-Octaprenyl diphosphate. trans,trans-Farnesyl diphosphate + 5 Isopentenyl diphosphate <=> all-trans-Octaprenyl diphosphate + 5 Diphosphate (R09248, EC 2.5.1.90). Catalysed by octaprenyl-diphosphate synthase: ispB (OLEAN_C05540).
- Acyl-carrier protein + Malonyl-CoA <=> Malonyl-[acyl-carrier protein]. Malonyl-CoA + Acyl-carrier protein <=> CoA + Malonyl-[acyl-carrier protein] (R01626, EC 2.3.1.39). Catalysed by [acyl-carrier-protein] S-malonyltransferase: fabD (OLEAN_C20030).
- Acetate <=> Acetyl-CoA. ATP + Acetate + CoA <=> AMP + Diphosphate + Acetyl-CoA (R00235, EC 6.2.1.1). Catalysed by acetyl-CoA synthetase: acsA (OLEAN_C23080), acsA (OLEAN_C38080).
- Propanoyl-CoA + Acetyl-CoA <=> 2-Methylacetoacetyl-CoA. Propanoyl-CoA + Acetyl-CoA <=> CoA + 2-Methylacetoacetyl-CoA (R00927, EC 2.3.1.16). Catalysed by acetyl-CoA acyltransferase: fadA.
- Malonyl-CoA <=> Dodecanoyl-[acyl-carrier protein]. Malonyl-CoA + Acetyl-CoA <=> Dodecanoyl-[acyl-carrier protein] (R11671). Catalysed by 3-oxoacyl-[acyl-carrier protein] reductase: fabG (OLEAN_C20020), OLEAN_C27260, OLEAN_C29640; enoyl-[acyl-carrier protein] reductase I: OLEAN_C15520, fabI (OLEAN_C20470); [acyl-carrier-protein] S-malonyltransferase: fabD.
- L-Aspartate <=> Oxaloacetate. L-Aspartate + 2-Oxoglutarate <=> Oxaloacetate + L-Glutamate (R00355, EC 2.6.1.1). Catalysed by aspartate aminotransferase: OLEAN_C14170.
- Oxaloacetate <=> Phosphoenolpyruvate. ATP + Oxaloacetate <=> ADP + Phosphoenolpyruvate + CO2 (R00341, EC 4.1.1.49). Catalysed by phosphoenolpyruvate carboxykinase (ATP): pckA (OLEAN_C36560).
- Pyruvate <=> Phosphoenolpyruvate. ATP + Pyruvate + H2O <=> AMP + Phosphoenolpyruvate + Orthophosphate (R00199, EC 2.7.9.2). Catalysed by pyruvate, water dikinase: ppsA (OLEAN_C20140).
- Pyruvate <=> Acetyl-CoA. Pyruvate + CoA + NAD+ <=> Acetyl-CoA + CO2 + NADH + H+ (R00209, EC 1.2.1.104). Catalysed by pyruvate dehydrogenase E1 component: aceE (OLEAN_C29760); dihydrolipoyl dehydrogenase: lpdG; pyruvate dehydrogenase E2 component (dihydrolipoyllysine-residue acetyltransferase): aceF (OLEAN_C29750).
- 4-Coumarate <=> 4-Hydroxystyrene. 4-Coumarate <=> 4-Hydroxystyrene + CO2 (R02952, EC 4.1.1.102). Catalysed by flavin prenyltransferase: ubiD.
- Sinapyl alcohol <=> Syringyl lignin (R03919, EC 1.11.1.21). Catalysed by catalase-peroxidase: OLEAN_C17540.
- Dopamine <=> 3,4-Dihydroxyphenylacetaldehyde. Dopamine + H2O + Oxygen <=> 3,4-Dihydroxyphenylacetaldehyde + Ammonia + Hydrogen peroxide (R04300, EC 1.4.3.4). Catalysed by monoamine oxidase: OLEAN_C22910.
- L-Tyrosine <=> 3-(4-Hydroxyphenyl)pyruvate. L-Tyrosine + 2-Oxoglutarate <=> 3-(4-Hydroxyphenyl)pyruvate + L-Glutamate (R00734, EC 2.6.1.1, 2.6.1.9). Catalysed by aspartate aminotransferase: OLEAN_C14170; histidinol-phosphate aminotransferase: hisC, hisC2.
- Coniferyl alcohol <=> Guaiacyl lignin (R02596, EC 1.11.1.21). Catalysed by catalase-peroxidase: OLEAN_C17540.
- 4-Coumaryl alcohol <=> p-Hydroxyphenyl lignin (R04007, EC 1.11.1.21). Catalysed by catalase-peroxidase: OLEAN_C17540.
- Dimethylallyl diphosphate <=> tRNA containing 6-isopentenyladenosine. Dimethylallyl diphosphate + tRNA adenine <=> Diphosphate + tRNA containing 6-isopentenyladenosine (R01122, EC 2.5.1.75). Catalysed by tRNA dimethylallyltransferase: miaA (OLEAN_C35740).
- Dimethylallyl diphosphate <=> 1-Hydroxy-2-methyl-2-butenyl 4-diphosphate. Dimethylallyl diphosphate + 2 Oxidized ferredoxin + H2O <=> 1-Hydroxy-2-methyl-2-butenyl 4-diphosphate + 2 Reduced ferredoxin + 2 H+ (R08210, EC 1.17.7.4). Catalysed by 4-hydroxy-3-methylbut-2-en-1-yl diphosphate reductase: ispH.
- Menaquinone <=> Menaquinol. Menaquinone + H+ + NADH <=> Menaquinol + NAD+ (R02964, EC 1.6.5.2). Catalysed by NAD(P)H dehydrogenase (quinone): OLEAN_C14340.
- Phylloquinol <=> Phylloquinone. Phylloquinone + NADH + H+ <=> Phylloquinol + NAD+ (R03816, EC 1.6.5.2). Catalysed by NAD(P)H dehydrogenase (quinone): OLEAN_C14340.
- L-Valine <=> 3-Methyl-2-oxobutanoic acid. L-Valine + Pyruvate <=> 3-Methyl-2-oxobutanoic acid + L-Alanine (R01215, EC 2.6.1.66). Catalysed by alanine-synthesizing transaminase: OLEAN_C22680.
- 2-Oxoglutarate <=> Succinyl-CoA. 2-Oxoglutarate + CoA + NAD+ <=> Succinyl-CoA + CO2 + NADH + H+ (R08549, EC 1.2.1.105). Catalysed by 2-oxoglutarate dehydrogenase E1 component: sucA (OLEAN_C16840); dihydrolipoyl dehydrogenase: lpdG; 2-oxoglutarate dehydrogenase E2 component (dihydrolipoamide succinyltransferase): sucB (OLEAN_C16850).
- L-Glutamate <=> 2-Oxoglutarate. 2 L-Glutamate + NADP+ <=> L-Glutamine + 2-Oxoglutarate + NADPH + H+ (R00114, EC 1.4.1.13). Catalysed by glutamate synthase (NADPH) large chain: gltA (OLEAN_C36320); glutamate synthase (NADPH) small chain: gltD (OLEAN_C36310).
- L-Glutamate <=> L-Glutamyl 5-phosphate. ATP + L-Glutamate <=> ADP + L-Glutamyl 5-phosphate (R00239, EC 2.7.2.11). Catalysed by glutamate 5-kinase: proB (OLEAN_C05580).
- L-Glutamate <=> N-Acetyl-L-glutamate. Acetyl-CoA + L-Glutamate <=> CoA + N-Acetyl-L-glutamate (R00259, EC 2.3.1.1). Catalysed by glutamate N-acetyltransferase / amino-acid N-acetyltransferase: argJ (OLEAN_C29980); amino-acid N-acetyltransferase: argA (OLEAN_C35030).
- N-Acetyl-L-glutamate <=> N-Acetyl-L-glutamate 5-phosphate. ATP + N-Acetyl-L-glutamate <=> ADP + N-Acetyl-L-glutamate 5-phosphate (R02649, EC 2.7.2.8). Catalysed by acetylglutamate kinase: argB (OLEAN_C38530).
- L-Glutamate + L-Aspartate 4-semialdehyde <=> 2-Oxoglutarate + L-2,4-Diaminobutanoate (R06977, EC 2.6.1.76). Catalysed by diaminobutyrate-2-oxoglutarate transaminase: ectB (OLEAN_C31110).
- Uroporphyrinogen I <=> Coproporphyrinogen I. Uroporphyrinogen I <=> Coproporphyrinogen I + 4 CO2 (R04972, EC 4.1.1.37). Catalysed by uroporphyrinogen decarboxylase: hemE.
- Heme <=> Heme O. Heme + H2O + trans,trans-Farnesyl diphosphate <=> Heme O + Diphosphate (R07411, EC 2.5.1.141). Catalysed by heme o synthase: cyoE (OLEAN_C09530).
- Heme O <=> Heme A. Heme O + H2O + 2 Acceptor <=> Heme A + 2 Reduced acceptor (R07412, EC 1.17.99.9). Catalysed by heme a synthase: OLEAN_C09540.
- 3-Phospho-D-glycerate <=> 3-Phospho-D-glyceroyl phosphate. ATP + 3-Phospho-D-glycerate <=> ADP + 3-Phospho-D-glyceroyl phosphate (R01512, EC 2.7.2.3). Catalysed by phosphoglycerate kinase: pgk (OLEAN_C01120).
- 3-Phospho-D-glycerate <=> 3-Phosphonooxypyruvate. 3-Phospho-D-glycerate + NAD+ <=> 3-Phosphonooxypyruvate + NADH + H+ (R01513, EC 1.1.1.95). Catalysed by D-3-phosphoglycerate dehydrogenase / 2-oxoglutarate reductase: serA (OLEAN_C35870).
- L-Serine <=> Pyruvate. L-Serine <=> Pyruvate + Ammonia (R00220, EC 4.3.1.19). Catalysed by threonine dehydratase: ilvA (OLEAN_C35420).
- L-Serine <=> O-Phospho-L-serine. O-Phospho-L-serine + H2O <=> L-Serine + Orthophosphate (R00582, EC 3.1.3.3). Catalysed by phosphoserine phosphatase: serB (OLEAN_C35810); phosphoserine / homoserine phosphotransferase: OLEAN_C20230.
- O-Phospho-L-serine <=> 3-Phosphonooxypyruvate. O-Phospho-L-serine + 2-Oxoglutarate <=> 3-Phosphonooxypyruvate + L-Glutamate (R04173, EC 2.6.1.52). Catalysed by phosphoserine aminotransferase: serC (OLEAN_C13900).
- L-Homocysteine <=> L-Methionine. 5-Methyltetrahydrofolate + L-Homocysteine <=> Tetrahydrofolate + L-Methionine (R00946, EC 2.1.1.13). Catalysed by 5-methyltetrahydrofolate--homocysteine methyltransferase: metH (OLEAN_C20310).
- 2-(2'-Methylthio)ethylmalic acid <=> 3-(2'-Methylthio)ethylmalic acid (R08620, EC 4.2.1.170). Catalysed by 3-isopropylmalate/(R)-2-methylmalate dehydratase large subunit: leuC.
- 2-Oxo-5-methylthiopentanoic acid <=> Homomethionine. 2-Oxo-5-methylthiopentanoic acid + L-Amino acid <=> Homomethionine + 2-Oxo acid (R08622, EC 2.6.1.-). Catalysed by branched-chain amino acid aminotransferase: ilvE.
- L-Homocysteine <=> L-Methionine. 5-Methyltetrahydropteroyltri-L-glutamate + L-Homocysteine <=> Tetrahydropteroyltri-L-glutamate + L-Methionine (R04405, EC 2.1.1.14). Catalysed by 5-methyltetrahydropteroyltriglutamate--homocysteine methyltransferase: metE (OLEAN_C24150).
- 2-Phospho-D-glycerate <=> Phosphoenolpyruvate. 2-Phospho-D-glycerate <=> Phosphoenolpyruvate + H2O (R00658, EC 4.2.1.11). Catalysed by enolase 1/2/3: eno (OLEAN_C28390).
- 2-Phospho-D-glycerate <=> 3-Phospho-D-glycerate (R01518, EC 5.4.2.12). Catalysed by 2,3-bisphosphoglycerate-independent phosphoglycerate mutase: gpm (OLEAN_C03520).
- Ammonia <=> Carbamoyl phosphate. ATP + Ammonia + HCO3- <=> ADP + Carbamoyl phosphate + H2O (R00150, EC 2.7.2.2). Catalysed by carbamate kinase: arcC (OLEAN_C23890).
- Ammonia <=> L-Glutamine. L-Glutamine + H2O <=> L-Glutamate + Ammonia (R00256, EC 3.5.1.2, 6.3.5.5). Catalysed by glutaminase: glsA (OLEAN_C09260), glsA (OLEAN_C34920); carbamoyl-phosphate synthase large subunit: carB; carbamoyl-phosphate synthase small subunit: carA.
- L-Proline <=> (S)-1-Pyrroline-5-carboxylate. L-Proline + NAD+ <=> (S)-1-Pyrroline-5-carboxylate + NADH + H+ (R01248, EC 1.5.1.2). Catalysed by pyrroline-5-carboxylate reductase: proC (OLEAN_C00770).
